One subsystem of 1249615.4 (emmamglass/PATHGENN), a genome-scale metabolic model of Mycobacterium tuberculosis K: 6 reactions and 10 genes.
The model file names no subsystems; reactions are grouped by the subsystem or pathway that their identifiers have in BiGG, VMH, KEGG or MetaCyc, so a group may be only a fragment of its pathway.
The model names genes by KEGG entries, such as dsf:UWK_01734. These are probably homologs, not this organism's own genes.

1. Udp-N-Acetylmuramoyl-L-Alanyl-D-Glutamyl-L-Lysine:Alanyl-D-Alanine Ligase (Adp-Forming), EC 6.3.2.10
   UDP-N-acetylmuramoyl-L-alanyl-D-glutamyl-L-lysine + ATP + Ala-Ala <=> UDP-N-acetylmuramoyl-L-alanyl-D-glutamyl-L-lysyl-D-alanyl-D-alanine + ADP + Phosphate + H+  (cytosol)
   Genes: dsf:UWK_01734 or slac:SKTS_14590 or hmo:HM1_1592 or mtu:Rv2157c

2. Undecaprenyl-diphosphate phosphohydrolase, EC 3.6.1.27
   Bactoprenyl diphosphate + H2O => Undecaprenylphosphate + Phosphate + 2 H+  (cytosol)
   Genes: dex:HWD60_11190 or psed:DM292_00360 or mtc:MT2194

3. Udpmurac(Oyl-L-Ala-D-Gamma-Glu-L-Lys-D-Ala-D-Ala):Undecaprenyl-Phosphate Phospho-N-Acetylmuramoyl-Pentapeptide-Transferase, EC 2.7.8.13
   UDPMurAc(oyl-L-Ala-D-gamma-Glu-L-Lys-D-Ala-D-Ala) + Undecaprenylphosphate <=> MurAc(oyl-L-Ala-D-gamma-Glu-L-Lys-D-Ala-D-Ala)-diphospho- undecaprenol + UMP  (cytosol)
   Genes: mte:CCDC5079_1993

4. Udp-N-Acetylmuramoyl-L-Alanyl-Gamma-D-Glutamyl-Meso-2,6-Diaminopimeloyl-D-Alanyl-D-Alanine:Undecaprenyl-Phosphate Phospho-N-Acetylmuramoyl-Pentapeptide-Transferase, EC 2.7.8.13
   Undecaprenylphosphate + UDP-N-acetylmuramoyl-L-alanyl-D-glutamyl-6-carboxy-L-lysyl-D-alanyl- D-alanine <=> UMP + Undecaprenyl-diphospho-N-acetylmuramoyl-L-alanyl-D-glutamyl-meso-2-6-diaminopimeloyl-D-alanyl-D-alanine  (cytosol)
   Genes: mte:CCDC5079_1993

5. Udp-N-Acetyl-D-Glucosamine:Undecaprenyl-Diphospho-N-Acetylmuramoyl-L-Alanyl-Gamma-D-Glutamyl-Meso-2,6-Diaminopimeloyl-D-Alanyl-D-Alanine 4-Beta-N-Acetylglucosaminlytransferase, EC 2.4.1.227
   Undecaprenyl-diphospho-N-acetylmuramoyl-L-alanyl-D-glutamyl-meso-2-6-diaminopimeloyl-D-alanyl-D-alanine + UDP-N-acetylglucosamine <=> Undecaprenyl-diphospho-N-acetylmuramoyl--N-acetylglucosamine-L-ala-D-glu-meso-2-6-diaminopimeloyl-D-ala-D-ala + UDP  (cytosol)
   Genes: lxy:O159_16300 or mti:MRGA423_13395

6. Udp-N-Acetyl-D-Glucosamine:N-Acetyl-Alpha-D-Muramyl(Oyl-L-Ala-Gamma-D-Glu-L-Lys-D-Ala-D-Ala)-Diphosphoundecaprenol 4-Beta-N-Acetylglucosaminlytransferase, EC 2.4.1.227
   MurAc(oyl-L-Ala-D-gamma-Glu-L-Lys-D-Ala-D-Ala)-diphospho- undecaprenol + UDP-N-acetylglucosamine <=> Undecaprenyl-diphospho-N-acetylmuramoyl-(N-acetylglucosamine)-L-alanyl-gamma-D-glutamyl-L-lysyl-D-alanyl-D-alanine + UDP  (cytosol)
   Genes: lxy:O159_16300 or mti:MRGA423_13395

Genes: dsf:UWK_01734, slac:SKTS_14590, hmo:HM1_1592, mtu:Rv2157c, dex:HWD60_11190, psed:DM292_00360, mtc:MT2194, lxy:O159_16300, mti:MRGA423_13395, mte:CCDC5079_1993

Subsystem: Peptidoglycan biosynthesis